Heme synthesis in Bifidobacterium longum subsp longum 44B
Subsystem of AGORA2 Bifidobacterium longum subsp longum 44B, a genome-scale metabolic model of Bifidobacterium longum subsp longum 44B, version 2.01. It holds 7 reactions and 1 gene.

- Fe2+ + Protoporphyrin => 2 H+ + Protoheme in the cytosol. Ferrochelatase, Cytosol, no gene assigned.
- L-Glutamate 1-semialdehyde <=> 5-Amino-4-oxopentanoate in the cytosol. glutamate-1-semialdehyde aminotransferase (EC 5.4.3.8), no gene assigned.
- 2 5-Amino-4-oxopentanoate => 2 H2O + H+ + Porphobilinogen in the cytosol. Porphobilinogen Synthase (EC 4.2.1.24), no gene assigned.
- H2O + 4 Porphobilinogen => Hydroxymethylbilane + 4 Ammonium in the cytosol. Hydroxymethylbilane Synthase (EC 2.5.1.61, 4.3.1.8), no gene assigned.
- Hydroxymethylbilane => H2O + Uroporphyrinogen III in the cytosol. Uroporphyrinogen-Iii Synthase (EC 4.2.1.75), no gene assigned.
- 4 H+ + Uroporphyrinogen III => 4 CO2 + Coproporphyrinogen III in the cytosol. Uroporphyrinogen Decarboxylase (Uroporphyrinogen Iii) (EC 4.1.1.37), no gene assigned.
- Coproporphyrinogen III + 2 H+ + O2 => 2 CO2 + 2 H2O + Protoporphyrinogen IX in the cytosol. Coproporphyrinogen Oxidase (O2 Required) (EC 1.3.3.3), encoded by HMPREF1312_RS00745.